One subsystem of RAW264_7 (rutaolta/scientific_python), a genome-scale metabolic model of Mus musculus: 48 reactions.

reaction | equation | compartment | EC | gene rule | PMID
Acetoacetate transport via diffusion, glyoxysome | Acetoacetate [cytoplasm] <=> Acetoacetate [peroxisome] | several | - | - | -
ADP transporter, peroxisomal | ADP [cytoplasm] <=> ADP [peroxisome] | several | - | - | -
Fatty acid intracellular transport | adrenyl coenzyme A [cytoplasm] <=> adrenyl coenzyme A [peroxisome] | several | - | - | -
AMP transporter, peroxisome | AMP [cytoplasm] <=> AMP [peroxisome] | several | - | - | -
Fatty acid intracellular transport | arachidyl coenzyme A [cytoplasm] <=> arachidyl coenzyme A [peroxisome] | several | - | - | -
Fatty acid intracellular transport | C20:4-CoA [cytoplasm] <=> C20:4-CoA [peroxisome] | several | - | - | -
ATP transporter, peroxisomal | ATP [cytoplasm] <=> ATP [peroxisome] | several | - | - | -
Fatty acid intracellular transport | clupanodonyl CoA [cytoplasm] <=> clupanodonyl CoA [peroxisome] | several | - | - | -
CO2 peroxisomal transport | CO2 [cytoplasm] <=> CO2 [peroxisome] | several | - | - | -
Coenzyme A transport, peroxisomal | CoA [cytoplasm] <=> CoA [peroxisome] | several | - | - | -
Carnitine-propcarnitine carrier, peroxisomal | L-Carnitine [cytoplasm] + propionyl-carnitine [peroxisome] => L-Carnitine [peroxisome] + propionyl-carnitine [cytoplasm] | several | - | - | -
Carnitine acetylcarnitine carrier  peroxisomal | O-Acetylcarnitine [peroxisome] + L-Carnitine [cytoplasm] => O-Acetylcarnitine [cytoplasm] + L-Carnitine [peroxisome] | several | - | - | -
Fatty acid intracellular transport | docosa-4;7;10;13;16-pentaenoyl coenzyme A [cytoplasm] <=> docosa-4;7;10;13;16-pentaenoyl coenzyme A [peroxisome] | several | - | - | -
FADH2 transport, glyoxysome | FADH2 [cytoplasm] <=> FADH2 [peroxisome] | several | - | - | -
FAD transport by free diffusion, glyoxysome | FAD [cytoplasm] <=> FAD [peroxisome] | several | - | - | -
Lipid, flip-flop intracellular transport | Farnesyl diphosphate [peroxisome] <=> Farnesyl diphosphate [endoplasmic_reticulum] | several | - | - | -
Bile acid intracellular transport | glycocholate [peroxisome] <=> glycocholate [cytoplasm] | several | - | - | -
Glyoxylate transport  peroxisomal | Glyoxylate [cytoplasm] <=> Glyoxylate [peroxisome] | several | - | - | -
Glycolate transport, glyoxysome | Glycolate [cytoplasm] => Glycolate [peroxisome] | several | - | - | -
Glycine passive transport to peroxisome | Glycine [cytoplasm] <=> Glycine [peroxisome] | several | - | - | -
Hydrogen peroxide transport via diffusion, glyoxysome | Hydrogen peroxide [cytoplasm] <=> Hydrogen peroxide [peroxisome] | several | - | - | -
H2O transport  peroxisomal | H2O [cytoplasm] <=> H2O [peroxisome] | several | - | - | -
Hdd2coa intracellular transport | trans-Hexadec-2-enoyl-CoA [cytoplasm] <=> trans-Hexadec-2-enoyl-CoA [peroxisome] | several | - | - | -
Hydroxymethylglutaryl-CoA reversible peroxisomal transport | Hydroxymethylglutaryl-CoA [cytoplasm] <=> Hydroxymethylglutaryl-CoA [peroxisome] | several | - | - | -
Hydroxypyruate transport, peroxisomal | Hydroxypyruvate [cytoplasm] <=> Hydroxypyruvate [peroxisome] | several | - | - | -
Hypoxanthine diffusion in peroxisome | Hypoxanthine [cytoplasm] => Hypoxanthine [peroxisome] | several | - | - | -
H transporter, peroxisome | H+ [cytoplasm] <=> H+ [peroxisome] | several | - | - | -
Fatty acid intracellular transport | lignocericyl coenzyme A [cytoplasm] <=> lignocericyl coenzyme A [peroxisome] | several | - | - | -
L-lysine transport, peroxisomal (irreversible) | L-Lysine [cytoplasm] => L-Lysine [peroxisome] | several | - | - | -
NADH transporter, peroxisome | NADH [cytoplasm] => NADH [peroxisome] | several | - | - | -
NADPH transport, glyoxysome | NADPH [cytoplasm] => NADPH [peroxisome] | several | - | - | -
NADP transport, glyoxysome | NADP+ [peroxisome] => NADP+ [cytoplasm] | several | - | - | -
NAD transporter, peroxisome | NADH [peroxisome] => NADH [cytoplasm] | several | - | - | -
Ammonia peroxisomal transport | Ammonium [cytoplasm] <=> Ammonium [peroxisome] | several | - | - | -
Fatty acid intracellular transport | nervonyl coenzyme A [cytoplasm] <=> nervonyl coenzyme A [peroxisome] | several | - | - | -
Superoxide anion transport via diffusion (peroxisome) | Superoxide anion [cytoplasm] <=> Superoxide anion [peroxisome] | several | - | - | -
O2 transport glycosome | O2 [cytoplasm] <=> O2 [peroxisome] | several | - | - | -
Fatty acid intracellular transport | Octanoyl-CoA (n-C8:0CoA) [cytoplasm] <=> Octanoyl-CoA (n-C8:0CoA) [peroxisome] | several | - | - | -
Fatty acid intracellular transport | Octadecenoyl-CoA (n-C18:1CoA) [cytoplasm] <=> Octadecenoyl-CoA (n-C18:1CoA) [peroxisome] | several | - | - | -
Phosphate transporter, peroxisome | Phosphate [cytoplasm] <=> Phosphate [peroxisome] | several | - | - | -
Fatty acid intracellular transport | Palmitoyl-CoA (n-C16:0CoA) [cytoplasm] <=> Palmitoyl-CoA (n-C16:0CoA) [peroxisome] | several | - | - | -
Diphosphate transporter, peroxisome | Diphosphate [cytoplasm] <=> Diphosphate [peroxisome] | several | - | - | -
L-serine transport, peroxisomal | L-Serine [cytoplasm] <=> L-Serine [peroxisome] | several | - | - | -
Fatty acid intracellular transport | Stearoyl-CoA (n-C18:0CoA) [cytoplasm] <=> Stearoyl-CoA (n-C18:0CoA) [peroxisome] | several | - | - | -
2,3,4,5-Tetrahydropyridine-2-carboxylate transport, peroxisomal | 2;3;4;5-Tetrahydropyridine-2-carboxylate [cytoplasm] <=> 2;3;4;5-Tetrahydropyridine-2-carboxylate [peroxisome] | several | - | - | -
Fatty acid intracellular transport | timnodonyl coenzyme A [cytoplasm] <=> timnodonyl coenzyme A [peroxisome] | several | - | - | -
Urate export from peroxisome | Urate [peroxisome] => Urate [cytoplasm] | several | - | - | -
Xanthine diffusion in peroxisome | Xanthine [cytoplasm] => Xanthine [peroxisome] | several | - | - | -

Subsystem: Peroxisomal